KBase model GCF_001729525.1: genome-scale metabolic model of Brevibacterium aurantiacum

The model has 1187 reactions, 1096 metabolites and 809 genes. Metabolites by compartment: cytosol 1007, extracellular space 89.
The model file names no subsystems; reactions are grouped by the subsystem or pathway that their identifiers have in BiGG, VMH, KEGG or MetaCyc, so a group may be only a fragment of its pathway.

Subsystems (reactions, genes):
- Reactions with no subsystem: 217, 209
- Exchange and demand reactions: 90, 0
- Glycerophospholipid metabolism: 72, 13
- Transport: 65, 74
- Purine metabolism: 59, 46
- Pyrimidine metabolism: 46, 41
- Fatty acid biosynthesis: 28, 28
- Glycine, serine and threonine metabolism: 26, 33
- Transport, Inner Membrane: 24, 34
- Arginine and proline metabolism: 23, 25
- Valine, leucine and isoleucine degradation: 21, 29
- Porphyrin and chlorophyll metabolism: 21, 11
- Phenylalanine, tyrosine and tryptophan biosynthesis: 19, 19
- Fatty acid elongation: 18, 17
- Lipopolysaccharide biosynthesis: 18, 0
- Cysteine and methionine metabolism: 17, 15
- Glycolysis / Gluconeogenesis: 17, 34
- Histidine metabolism: 16, 24
- Alanine, aspartate and glutamate metabolism: 16, 20
- Ubiquinone and other terpenoid-quinone biosynthesis: 15, 10
- Nicotinate and nicotinamide metabolism: 14, 11
- Folate biosynthesis: 13, 7
- Terpenoid backbone biosynthesis: 13, 10
- Amino sugar and nucleotide sugar metabolism: 13, 14
- Glyoxylate and dicarboxylate metabolism: 12, 21
- Citrate cycle (TCA cycle): 11, 11
- Pantothenate and CoA biosynthesis: 11, 9
- Pentose phosphate pathway: 11, 10
- Lipopolysaccharide Biosynthesis / Recycling: 10, 0
- Pyruvate metabolism: 9, 10
- Riboflavin metabolism: 9, 6
- Valine, leucine and isoleucine biosynthesis: 9, 7
- Oxidative Phosphorylation: 8, 15
- Lysine biosynthesis: 8, 5
- Peptidoglycan biosynthesis: 7, 5
- Vitamin B6 metabolism: 7, 9
- Thiamine metabolism: 7, 7
- One carbon pool by folate: 7, 5
- Propanoate metabolism: 7, 6
- Tyrosine metabolism: 6, 5
- Fatty Acid Degradation: 6, 25
- Benzoate degradation: 5, 7
- Phenylalanine metabolism: 5, 11
- Transport, extracellular: 5, 5
- Inorganic Ion Transport and Metabolism: 5, 16
- beta-Alanine metabolism: 5, 15
- Streptomycin biosynthesis: 5, 1
- Fructose and mannose metabolism: 5, 6
- Cofactor and Prosthetic Group Biosynthesis: 4, 7
- Lysine degradation: 4, 10
- Alternate Carbon Metabolism: 4, 4
- Galactose metabolism: 4, 4
- Carotenoid biosynthesis: 3, 1
- Methane metabolism: 3, 3
- Tryptophan metabolism: 3, 3
- Starch and sucrose metabolism: 3, 4
- Inositol phosphate metabolism: 3, 2
- Butanoate metabolism: 3, 12
- Nitrogen metabolism: 3, 2
- Citric Acid Cycle: 3, 6
- D-Glutamine and D-glutamate metabolism: 3, 3
- Synthesis and degradation of ketone bodies: 3, 5
- Glycerolipid metabolism: 3, 13
- Cysteine Metabolism: 2, 3
- Pentose and glucuronate interconversions: 2, 2
- Ascorbate and aldarate metabolism: 2, 1
- Transport, Vacuolar: 2, 1
- Carbon fixation in photosynthetic organisms: 2, 2
- Aminobenzoate degradation: 2, 2
- Sulfur metabolism: 2, 1
- superpathway of chorismate metabolism: 2, 1
- Glutathione metabolism: 2, 8
- adenosylcobalamin biosynthesis II (aerobic): 2, 2
- D-Alanine metabolism: 2, 1
- aerobic respiration I (cytochrome c): 2, 6
- long-chain fatty acid activation: 2, 9
- Valine, leucine, and isoleucine metabolism: 2, 6
- Lipid A-core biosynthesis (E. coli K-12): 2, 0
- Biosynthesis of siderophore group nonribosomal peptides: 1, 2
- (aminomethyl)phosphonate degradation: 1, 1
- Purine and Pyrimidine Biosynthesis: 1, 1
- Cyanoamino acid metabolism: 1, 1
- Phosphonate and phosphinate metabolism: 1, 1
- glycerol degradation I: 1, 1
- Butirosin and neomycin biosynthesis: 1, 2
- Teichoic acid biosynthesis: 1, 1
- Peptidoglycan Metabolism: 1, 2
- 1,3-propanediol biosynthesis (engineered): 1, 1
- Lipoic acid metabolism: 1, 2
- superoxide radicals degradation: 1, 1
- choline-O-sulfate degradation: 1, 1
- TCA cycle VII (acetate-producers): 1, 1
- Alanine and Aspartate Metabolism: 1, 3
- Lipids: 1, 7
- heterolactic fermentation: 1, 1
- ATP biosynthesis: 1, 5
- catechol degradation to beta-ketoadipate: 1, 1
- superpathway of methylglyoxal degradation: 1, 1
- acetoin degradation: 1, 1
- ophiobolin F biosynthesis: 1, 1
- enterobacterial common antigen biosynthesis: 1, 1
- Quinone Biosynthesis: 1, 1
- Selenocompound metabolism: 1, 1
- L-methionine salvage from L-homocysteine: 1, 1
- pyruvate fermentation to hexanol (engineered): 1, 7
- pyruvate to cytochrome bo oxidase electron transfer: 1, 1
- Methionine and cysteine metabolism: 1, 1
- L-valine degradation I: 1, 1
- Carbon fixation pathways in prokaryotes: 1, 5
- superpathway of cytosolic glycolysis (plants), pyruvate dehydrogenase and TCA cycle: 1, 1
- Channel-type facilitator: 1, 6
- Styrene degradation: 1, 1
- trehalose biosynthesis I: 1, 2
- Nucleotide Metabolism: 1, 1
- superpathway of histidine, purine, and pyrimidine biosynthesis: 1, 1
- Transport, Outer Membrane Porin: 1, 1
- Respiration: 1, 2
- sedoheptulose bisphosphate bypass: 1, 1
- pentose phosphate pathway (oxidative branch) I: 1, 1
- Fatty acid activation: 1, 9
- superpathway of (Kdo)2-lipid A biosynthesis: 1, 0
- L-lysine biosynthesis I: 1, 0
- Threonine and Lysine Metabolism: 1, 0
- Fatty acid synthesis: 1, 0
- Toluene degradation: 1, 0

Biomass reaction GramNegativeBiomass auto biomass: 35.5403 H2O + 40.1102 ATP + 0.00309647 NAD + 0.00309647 NADP + 0.00309647 CoA + 0.00309647 FAD + 0.00309647 Pyridoxal phosphate + 0.00309647 S-Adenosyl-L-methionine + 0.219088 L-Glutamate + 0.00309647 Heme + 0.00309647 Mn2+ + 0.50987 Glycine + 0.00309647 Zn2+ + 0.427934 L-Alanine + 0.135407 GTP + 0.285438 L-Lysine + 0.200831 L-Aspartate + 0.00309647 GSH + 0.00309647 Sulfate + 0.246697 L-Arginine + 0.0841036 CTP + 0.219088 L-Glutamine + 0.179456 L-Serine + 0.00309647 TPP + 0.00309647 Cu2+ + 0.127801 L-Methionine + 0.0908319 UTP + 0.00309647 Ca2+ + 0.0472019 L-Tryptophan + 0.154519 L-Phenylalanine + 0.120677 L-Tyrosine + 0.0761465 L-Cysteine + 0.00309647 Tetrahydrofolate + 0.00309647 Cl- + 0.375389 L-Leucine + 0.0119819 dATP + 0.00309647 Putrescine + 0.0792636 L-Histidine + 0.184355 L-Proline + 0.200831 L-Asparagine + 0.00309647 Co2+ + 0.352233 L-Valine + 0.211073 L-Threonine + 0.00309647 Calomide + 0.00309647 10-Formyltetrahydrofolate + 0.00309647 K+ + 0.00309647 Riboflavin + 0.0200553 dGTP + 0.00309647 Mg + 0.00309647 Spermidine + 0.241799 L-Isoleucine + 0.00309647 5-Methyltetrahydrofolate + 0.0200553 dCTP + 0.0119819 TTP + 0.00309647 Siroheme + 0.0250106 Bactoprenyl diphosphate + 0.00309647 Fe2+ + 0.00309647 fe3 + 0.00309647 ACP + 0.00309647 2-Demethylmenaquinone 8 + 0.0250106 core oligosaccharide lipid A + 0.00309647 Menaquinone 8 + 0.010648 phosphatidylethanolamine dioctadecanoyl + 0.010648 Phosphatidylglycerol dioctadecanoyl + 0.00309647 Ubiquinone-8 + 0.0250106 Peptidoglycan polymer (n subunits) + 0.010648 Diisoheptadecanoylphosphatidylethanolamine + 0.010648 Dianteisoheptadecanoylphosphatidylethanolamine + 0.010648 Diisoheptadecanoylphosphatidylglycerol + 0.010648 Dianteisoheptadecanoylphosphatidylglycerol + 0.010648 Stearoylcardiolipin (B. subtilis) + 0.010648 Isoheptadecanoylcardiolipin (B. subtilis) + 0.010648 Anteisoheptadecanoylcardiolipin (B. subtilis) + Protein biosynthesis + DNA replication + RNA transcription => 40 ADP + 39.9969 Phosphate + 0.484592 PPi + 40 H+ + 0.00309647 Dimethylbenzimidazole + 0.00309647 Cobinamide + Biomass + 0.00309647 apo-ACP + 0.0250106 Peptidoglycan polymer (n-1 subunits)